Lysine biosynthesis - Arthrobacter sp. OVS8
KEGG pathway arto00300
Organism: Arthrobacter sp. OVS8 (Prokaryotes > Bacteria > Bacillati > Actinomycetota)
Derived from the reference map by orthology, which does not show that the pathway is active here.
Only part of this genome's gene assignments is listed here.
Class: Metabolism > Amino acid metabolism

Reactions
L-Aspartate 4-semialdehyde => (2S,4S)-4-Hydroxy-2,3,4,5-tetrahydrodipicolinate. L-Aspartate 4-semialdehyde + Pyruvate <=> (2S,4S)-4-Hydroxy-2,3,4,5-tetrahydrodipicolinate + H2O (R10147, EC 4.3.3.7). Catalysed by 4-hydroxy-tetrahydrodipicolinate synthase: dapA (PJ267_06800).
